Glycine, serine and threonine metabolism in Helicobacter pylori UM032
Subsystem of 1311573.5 (emmamglass/PATHGENN), a genome-scale metabolic model of Helicobacter pylori UM032. It holds 19 reactions and 18 genes.
The model file names no subsystems; reactions are grouped by the subsystem or pathway that their identifiers have in BiGG, VMH, KEGG or MetaCyc, so a group may be only a fragment of its pathway.
Identifiers like hef:HPF16_0401 are KEGG genes, often of other species, which seem to stand in for this genome's matching genes.

- L-Homoserine + ATP -> O-Phospho-L-homoserine + ADP + H+ in the cytosol. ATP:L-homoserine O-phosphotransferase (EC 2.7.1.39), encoded by hef:HPF16_0401.
- H2O + O-Phospho-L-homoserine -> L-Threonine + Phosphate in the cytosol. O-Phospho-L-homoserine phospho-lyase (adding water) (EC 4.2.3.1, 4.2.99.2), encoded by hpyr:K747_12405.
- L-Threonine -> Glycine + Acetaldehyde in the cytosol. L-Threonine Acetaldehyde-Lyase (Glycine-Forming) (EC 4.1.2.5), no gene assigned.
- L-Serine + Tetrahydrofolate <-> H2O + Glycine + 5-10-Methylenetetrahydrofolate in the cytosol. 5,10-Methylenetetrahydrofolate:glycine hydroxymethyltransferase (EC 2.1.2.1), encoded by hpyr:K747_09570.
- L-Glutamate + Glyoxalate <-> 2-Oxoglutarate + Glycine in the cytosol. Glycine Transaminase (EC 2.6.1.4, 2.6.1.44), encoded by psyc:DABAL43B_1131.
- Glyoxalate + L-Serine <-> Glycine + Hydroxypyruvate in the cytosol. Serine--Glyoxylate Aminotransferase (EC 2.6.1.45), encoded by psyc:DABAL43B_1131.
- Glycerate + NAD <-> Hydroxypyruvate + NADH + H+ in the cytosol. D-Glycerate Dehydrogenase (EC 1.1.1.26, 1.1.1.29, 1.1.1.81), encoded by hpyr:K747_09230.
- Pyruvate + L-Serine <-> L-Alanine + Hydroxypyruvate in the cytosol. Serine--Pyruvate Aminotransferase (EC 2.6.1.51), encoded by psyc:DABAL43B_1131.
- phosphoserine + H2O -> Phosphate + L-Serine in the cytosol. L-O-Phosphoserine phosphohydrolase (EC 3.1.3.3), encoded by hpyr:K747_07355.
- L-Serine -> NH3 + Pyruvate in the cytosol. L-Serine Ammonia-Lyase (EC 4.2.1.13, 4.3.1.17, 4.3.1.19), encoded by hpy:HP0132 or hpyr:K747_12390.
- L-Serine + Indoleglycerol phosphate <-> H2O + L-Tryptophan + Glyceraldehyde3-phosphate in the cytosol. Tryptophan Synthase (EC 4.2.1.20), encoded by hpyr:K747_04620 or hpyr:K747_04625.
- L-Serine + CDP-diacylglycerol <-> CMP + H+ + ps_BS in the cytosol. Cdp-Diacylglycerol:L-Serine 3-Phosphatidyltransferase (EC 2.7.8.8), encoded by hpf:HPF30_0920.
- ATP + L-Aspartate <-> ADP + 4-Phospho-L-aspartate in the cytosol. Aspartate Kinase (EC 2.7.2.4), encoded by hey:MWE_1430.
- 4-Phospho-L-aspartate + NADPH + H+ <-> L-Aspartate4-semialdehyde + NADP + Phosphate in the cytosol. Aspartate-Semialdehyde Dehydrogenase (EC 1.2.1.11), encoded by hpyr:K747_05070 or kci:CKCE_0405.
- NAD + L-Homoserine <-> NADH + H+ + L-Aspartate4-semialdehyde in the cytosol. Homoserine Dehydrogenase (EC 1.1.1.3), encoded by hpyr:K747_11315.
- NADP + L-Homoserine <-> NADPH + H+ + L-Aspartate4-semialdehyde in the cytosol. Homoserine Dehydrogenase (EC 1.1.1.3), encoded by hpyr:K747_11315.
- Ectoine + H2O <-> (2S)-2-acetamido-4-aminobutanoate in the cytosol. R09800 (EC 3.5.4.44), encoded by rtr:RTCIAT899_PB01870.
- Creatine + H2O -> Sarcosine + Urea in the cytosol. Creatine amidinohydrolase (EC 3.5.3.3), encoded by mamo:A6B35_32655.
- NAD + 3-Phosphoglycerate <-> 3-Phosphonooxypyruvate + NADH + H+ in the cytosol. Phosphoglycerate Dehydrogenase (EC 1.1.1.95), encoded by hpyr:K747_05780.

Genes: hpy:HP0132, hpyr:K747_12390, hpyr:K747_04620, hpyr:K747_04625, hpf:HPF30_0920, hpyr:K747_05070, kci:CKCE_0405, hef:HPF16_0401, hpyr:K747_09570, hpyr:K747_09230, psyc:DABAL43B_1131, hpyr:K747_07355, hpyr:K747_12405, hey:MWE_1430, rtr:RTCIAT899_PB01870, hpyr:K747_11315, mamo:A6B35_32655, hpyr:K747_05780